One subsystem of AGORA 1.03 Clostridium glycolicum ATCC 14880 = DSM 1288, a genome-scale metabolic model of Clostridium glycolicum ATCC 14880 = DSM 1288: 18 reactions and 7 genes.

1. Hydrolysis of L-alanyl-L-aspartate
   L-alanyl-L-aspartate + H2O <=> L-alanine + L-aspartate(1-)  (cytosol)
   Genes: (g.207085.CDS.1672 or g.207085.CDS.3391) or g.207085.CDS.2355 or (g.207085.CDS.253 or g.207085.CDS.840 or g.207085.CDS.3476) or g.207085.CDS.2442

2. Hydrolysis of L-alanyl-L-glutamine
   L-alanyl-L-glutamine + H2O <=> L-alanine + L-glutamine  (cytosol)
   Genes: (g.207085.CDS.1672 or g.207085.CDS.3391) or g.207085.CDS.2355 or (g.207085.CDS.3476 or g.207085.CDS.253 or g.207085.CDS.840) or g.207085.CDS.2442

3. Hydrolysis of L-alanyl-L-glutamate
   L-alanyl-L-glutamate + H2O <=> L-alanine + L-glutamate(1-)  (cytosol)
   Genes: (g.207085.CDS.1672 or g.207085.CDS.3391) or g.207085.CDS.2355 or (g.207085.CDS.3476 or g.207085.CDS.840 or g.207085.CDS.253) or g.207085.CDS.2442

4. Hydrolysis of L-alanylglycine
   L-alanylglycine + H2O <=> L-alanine + Glycine  (cytosol)
   Genes: (g.207085.CDS.1672 or g.207085.CDS.3391) or g.207085.CDS.2355 or (g.207085.CDS.840 or g.207085.CDS.253 or g.207085.CDS.3476) or g.207085.CDS.2442

5. Hydrolysis of L-alanyl-L-histidine
   L-alanyl-L-histidine + H2O <=> L-alanine + L-histidine  (cytosol)
   Genes: (g.207085.CDS.1672 or g.207085.CDS.3391) or g.207085.CDS.2355 or (g.207085.CDS.3476 or g.207085.CDS.253 or g.207085.CDS.840) or g.207085.CDS.2442

6. Hydrolysis of L-alanyl-L-leucine
   L-alanyl-L-leucine + H2O <=> L-alanine + L-leucine  (cytosol)
   Genes: (g.207085.CDS.3391 or g.207085.CDS.1672) or g.207085.CDS.2355 or (g.207085.CDS.3476 or g.207085.CDS.840 or g.207085.CDS.253) or g.207085.CDS.2442

7. Hydrolysis of L-alanyl-L-threonine
   L-alanyl-L-threonine + H2O <=> L-alanine + L-threonine  (cytosol)
   Genes: (g.207085.CDS.1672 or g.207085.CDS.3391) or g.207085.CDS.2355 or (g.207085.CDS.3476 or g.207085.CDS.840 or g.207085.CDS.253) or g.207085.CDS.2442

8. Hydrolysis of L-methionyl-L-alanine
   H2O + L-methionyl-L-alanine <=> L-alanine + L-methionine  (cytosol)
   Genes: (g.207085.CDS.3391 or g.207085.CDS.1672) or g.207085.CDS.2355 or (g.207085.CDS.840 or g.207085.CDS.253 or g.207085.CDS.3476) or g.207085.CDS.2442

9. Hydrolysis of Glycyl-L-methionine
   Glycyl-L-methionine + H2O <=> Glycine + L-methionine  (cytosol)
   Genes: (g.207085.CDS.3391 or g.207085.CDS.1672) or g.207085.CDS.2355 or (g.207085.CDS.3476 or g.207085.CDS.840 or g.207085.CDS.253) or g.207085.CDS.2442

10. Hydrolysis of Glycyl-L-asparagine
   Glycyl-L-asparagine + H2O <=> L-asparagine + Glycine  (cytosol)
   Genes: (g.207085.CDS.1672 or g.207085.CDS.3391) or g.207085.CDS.2355 or (g.207085.CDS.840 or g.207085.CDS.253 or g.207085.CDS.3476) or g.207085.CDS.2442

11. Hydrolysis of Glycyl-L-aspartate
   Glycyl-L-aspartate + H2O <=> L-aspartate(1-) + Glycine  (cytosol)
   Genes: (g.207085.CDS.1672 or g.207085.CDS.3391) or g.207085.CDS.2355 or (g.207085.CDS.253 or g.207085.CDS.840 or g.207085.CDS.3476) or g.207085.CDS.2442

12. Hydrolysis of Glycyl-L-glutamine
   Glycyl-L-glutamine + H2O <=> L-glutamine + Glycine  (cytosol)
   Genes: (g.207085.CDS.1672 or g.207085.CDS.3391) or g.207085.CDS.2355 or (g.207085.CDS.3476 or g.207085.CDS.253 or g.207085.CDS.840) or g.207085.CDS.2442

13. Hydrolysis of Glycyl-L-glutamate
   Glycyl-L-glutamate + H2O <=> L-glutamate(1-) + Glycine  (cytosol)
   Genes: (g.207085.CDS.3391 or g.207085.CDS.1672) or g.207085.CDS.2355 or (g.207085.CDS.3476 or g.207085.CDS.840 or g.207085.CDS.253) or g.207085.CDS.2442

14. Hydrolysis of Glycylleucine, EC 3.4.11.2
   Glycylleucine + H2O <=> Glycine + L-leucine  (cytosol)
   Genes: (g.207085.CDS.3391 or g.207085.CDS.1672) or g.207085.CDS.2355 or (g.207085.CDS.840 or g.207085.CDS.253 or g.207085.CDS.3476) or g.207085.CDS.2442

15. Hydrolysis of Glycylphenylalanine, EC 3.4.11.2, 3.4.13
   Glycylphenylalanine + H2O <=> Glycine + L-phenylalanine  (cytosol)
   Genes: (g.207085.CDS.3391 or g.207085.CDS.1672) or g.207085.CDS.2355 or (g.207085.CDS.253 or g.207085.CDS.840 or g.207085.CDS.3476) or g.207085.CDS.2442

16. Hydrolysis of Prolylglycine, EC 3.4.13.18
   Glycylproline + H2O <=> Glycine + L-proline  (cytosol)
   Genes: (g.207085.CDS.1672 or g.207085.CDS.3391) or g.207085.CDS.2355 or (g.207085.CDS.3476 or g.207085.CDS.840 or g.207085.CDS.253) or g.207085.CDS.2442

17. Hydrolysis of Glycyl-L-tyrosine
   Glycyl-L-tyrosine + H2O <=> Glycine + L-tyrosine  (cytosol)
   Genes: (g.207085.CDS.3391 or g.207085.CDS.1672) or g.207085.CDS.2355 or (g.207085.CDS.3476 or g.207085.CDS.253 or g.207085.CDS.840) or g.207085.CDS.2442

18. Gly-Cys aminopeptidase
   Gly-Cys + H2O => L-cysteine + Glycine  (cytosol)
   Genes: (g.207085.CDS.3391 or g.207085.CDS.1672) or g.207085.CDS.2355 or (g.207085.CDS.253 or g.207085.CDS.840 or g.207085.CDS.3476) or g.207085.CDS.2442

Subsystem: Peptide metabolism